output_orthofinder_from_CFT073 (PaulineGHG/aucomana): 2-oxoglutarate decarboxylation to succinyl-CoA
Organism: an organism or community that the file does not name
3 reactions and 6 genes.

- 2-oxoglutarate + a [2-oxoglutarate dehydrogenase E2 protein] N6-lipoyl-L-lysine + H+ → a [2-oxoglutarate dehydrogenase E2 protein] N6-S-succinyldihydrolipoyl-L-lysine + CO2 in the cytosol. 2-oxoglutarate dehydrogenase E1 component, encoded by (LF82_640) or (LF82_642) or (LF82_2195) or (LF82_1218).
- CoA + a [2-oxoglutarate dehydrogenase E2 protein] N6-S-succinyldihydrolipoyl-L-lysine → succinyl-CoA + a [2-oxoglutarate dehydrogenase E2 protein] N6-dihydrolipoyl-L-lysine in the cytosol. 2-oxoglutarate dehydrogenase E1 component, encoded by (LF82_640) or (LF82_641) or (LF82_2195) or (LF82_642) or (LF82_2196) or (LF82_1218).
- a [2-oxoglutarate dehydrogenase E2 protein] N6-dihydrolipoyl-L-lysine + NAD+ → a [2-oxoglutarate dehydrogenase E2 protein] N6-lipoyl-L-lysine + NADH + H+ in the cytosol. Dihydrolipoamide dehydrogenase, encoded by (LF82_640) or (LF82_642) or (LF82_2195) or (LF82_1218).

Genes: LF82_640, LF82_642, LF82_2195, LF82_1218, LF82_641, LF82_2196